Thiamine metabolism in Escherichia coli B093
Subsystem of AGORA2 Escherichia coli B093, a genome-scale metabolic model of Escherichia coli B093, version 2.01. It holds 15 reactions and 22 genes.

reaction | equation | compartment | EC | gene rule | PMID
4-amino-5-hydroxymethyl-2-methylpyrimidine synthetase | 5-amino-1-(5-phospho-D-ribosyl)imidazole + H2O => 4-Amino-5-hydroxymethyl-2-methylpyrimidine + glycolaldehyde + 0.5 O2 + phosphate | cytosol | - | ESNG_RS02405 | -
hydroxymethylpyrimidine kinase (ATP) | 4-Amino-5-hydroxymethyl-2-methylpyrimidine + ATP => 4-Amino-2-methyl-5-phosphomethylpyrimidine + ADP + H+ | cytosol | 2.7.1.49 | ESNG_RS11140 | -
phosphomethylpyrimidine kinase | 4-Amino-2-methyl-5-phosphomethylpyrimidine + ATP => 2-Methyl-4-amino-5-hydroxymethylpyrimidine diphosphate + ADP | cytosol | 2.7.4.7 | 550674.3.2676_18.peg | -
thiamine-phosphate diphosphorylase | 2-Methyl-4-amino-5-hydroxymethylpyrimidine diphosphate + 4-Methyl-5-(2-phosphoethyl)-thiazole + H+ => Diphosphate + Thiamin monophosphate | cytosol | 2.5.1.3 | ESNG_RS02410 | -
Thiamin Phosphatase | H2O + Thiamin monophosphate => phosphate + Thiamin | cytosol | 3.1.3.1, 3.1.3.100, 3.1.3.2 | WP_001361495.1 | -
thiamine kinase | ATP + Thiamin => ADP + H+ + Thiamin monophosphate | cytosol | 2.7.1.89 | WP_001116558.1 or ESNG_RS17310 | -
thiamine-phosphate kinase | ATP + Thiamin monophosphate => ADP + Thiamine diphosphate | cytosol | 2.7.4.16 | WP_000742096.1 or ESNG_RS07745 | -
Thiamine-phosphate diphosphorylase | 2-Methyl-4-amino-5-hydroxymethylpyrimidine diphosphate + 4-Methyl-5-[2-(phosphonooxy)ethyl]-1,3-thiazole-2-carboxylate + 2 H+ <=> CO2 + Diphosphate + Thiamin monophosphate | cytosol | - | 550674.3.4510_5.peg | -
thiaminase | H2O + Thiamin => 4-Amino-5-hydroxymethyl-2-methylpyrimidine + 4-Methyl-5-(2-hydroxyethyl)-thiazole + H+ | cytosol | 3.5.99.2 | ESNG_RS21120 or WP_001237067.1 | -
hydroxyethylthiazole kinase | 4-Methyl-5-(2-hydroxyethyl)-thiazole + ATP => 4-Methyl-5-(2-phosphoethyl)-thiazole + ADP + H+ | cytosol | 2.7.1.50 | ESNG_RS11135 or WP_001195576.1 | -
4-amino-2-methyl-5-phosphomethylpyrimidine synthetase | 5-amino-1-(5-phospho-D-ribosyl)imidazole + H2O + NAD+ => 4-Amino-2-methyl-5-phosphomethylpyrimidine + 2 Formate + 3 H+ + NADH | cytosol | - | - | -
4-amino-2-methyl-5-phosphomethylpyrimidine synthetase | 5-amino-1-(5-phospho-D-ribosyl)imidazole + S-Adenosyl-L-methionine => 4-Amino-2-methyl-5-phosphomethylpyrimidine + carbon monoxide + 5-Deoxyadenosine + Formate + 2 H+ + L-methionine | cytosol | - | 550674.3.4511_16.peg | -
tRNA uracil 4-sulfurtransferase | Adenylyl-[ThiS protein] + S-sulfanylcysteine-[IscS protein] + NADPH <=> AMP + HS-[IscS protein] + NADP+ + Thiocarboxy-[ThiS protein] | cytosol | - | 550674.3.3384_20.peg | -
Thiazole synthase | 1-deoxy-D-xylulose 5-phosphate + Iminoglycine + Thiocarboxy-[ThiS protein] <=> 2-[(2R,5Z)-2-Carboxy-4-methylthiazol-5(2H)-ylidene]ethyl phosphate + 2 H2O + H+ + [ThiS protein] | cytosol | - | 550674.3.4507.peg | -
thiazole phosphate synthesis | ATP + L-cysteine + 1-deoxy-D-xylulose 5-phosphate + L-tyrosine => 4-Hydroxy-benzyl alcohol + 4-Methyl-5-(2-phosphoethyl)-thiazole + L-alanine + AMP + CO2 + H2O + H+ + Diphosphate | cytosol | - | unknown gene and WP_000222526.1 and ESNG_RS02415 and unknown gene and (ESNG_RS02420 or WP_001166248.1) and ESNG_RS02425 | -